One subsystem of modelPtHT (jdtibochab/sensitivityAnalysis), a genome-scale metabolic model of Phaeodactylum tricornutum CCAP 1055/1: 7 reactions and 6 genes.

reaction | equation | compartment | EC | gene rule | PMID
Phosphomannomutase | D-Mannose 1-phosphate <-> D-Mannose 6-phosphate | cytosol | 5.4.2.8 | PMM1 | -
Mannose-6-phosphate isomerase | D-Mannose 6-phosphate <-> D-Fructose 6-phosphate | cytosol | 5.3.1.8 | PHATRDRAFT_10693 | -
Mannose 1 phosphate guanylyltransferase | H+ + GTP + D-Mannose 1-phosphate -> Diphosphate + GDP-D-mannose | cytosol | 2.7.7.13 | Phatr_1413_bd | -
GDP-D-mannose dehydratase | GDP-D-mannose -> H2O + GDP-4-dehydro-6-deoxy-D-mannose | cytosol | 4.2.1.47 | GMD1 | -
GDP-L-fucose synthase | H+ + NADPH + GDP-4-dehydro-6-deoxy-D-mannose -> NADP+ + GDP-L-fucose | cytosol | 1.1.1.271 | PHATRDRAFT_15125 | -
Fucokinase | ATP + L-Fucose -> H+ + ADP + L-Fucose 1-phosphate | cytosol | 2.7.1.52 | PHATRDRAFT_draft1431 | -
Fucose-1-phosphate guanylyltransferase | H+ + GTP + L-Fucose 1-phosphate -> Diphosphate + GDP-L-fucose | cytosol | 2.7.7.30 | PHATRDRAFT_draft1431 | -

Genes: PMM1, PHATRDRAFT_10693, Phatr_1413_bd, PHATRDRAFT_draft1431, GMD1, PHATRDRAFT_15125

Subsystem: Fructose and mannose metabolism